bin17.mdl (vicru93/Community-scale-metabolic-modelling-in-AD): Transport, Mitochondrial
Organism: an organism or community that the file does not name
5 reactions and 4 genes.
The model file names no subsystems; reactions are grouped by the subsystem or pathway that their identifiers have in BiGG, VMH, KEGG or MetaCyc, so a group may be only a fragment of its pathway.

1. iron (II) transport via diffusion (extracellular to periplasm)
   Fe2+ [cytosol] <=> Fe2+ [extracellular space]
   Genes: bin17.fa_assembly.RAST.CDS.1198_mRNA and bin17.fa_assembly.RAST.CDS.1742 and bin17.fa_assembly.RAST.CDS.1198 and bin17.fa_assembly.RAST.CDS.1742_mRNA
   MetaNetX MNXR99505

2. pyruvate reversible transport via proton symport
   Pyruvate [extracellular space] + H+ [extracellular space] <=> Pyruvate [cytosol] + H+ [cytosol]
   MetaNetX MNXR103385

3. Ammonia transport via diffusion
   NH3 [extracellular space] <=> NH3 [cytosol]
   Rhea 28749; MetaNetX MNXR101950

4. ethanol transport via diffusion (extracellular to periplasm)
   Ethanol [cytosol] <=> Ethanol [extracellular space]
   MetaNetX MNXR97980

5. CoA transporter
   CoA [extracellular space] => CoA [cytosol]
   MetaNetX MNXR96815